100_or_mb1_mdr_rdr_dp_mb2_lib_bz_fix (JorgeAEP/JorgeEspejel_MasterThesis): Purine and Pyrimidine Biosynthesis
Organism: an organism or community that the file does not name
25 reactions and 28 genes.
The model file names no subsystems; reactions are grouped by the subsystem or pathway that their identifiers have in BiGG, VMH, KEGG or MetaCyc, so a group may be only a fragment of its pathway.

1. Aspartate carbamoyltransferase, EC 2.1.3.2
   L-Aspartate + Carbamoyl phosphate => N-Carbamoyl-L-aspartate + H+ + Phosphate  (cytosol)
   Genes: DNMBOK_01407 or DNMBOK_03914 or DNMBOK_04683

2. Dihydroorotase, EC 3.5.2.3
   (S)-Dihydroorotate + H2O <=> N-Carbamoyl-L-aspartate + H+  (cytosol)
   Genes: DNMBOK_00091 or DNMBOK_02117

3. CTP synthase (glutamine), EC 6.3.4.2
   ATP + L-Glutamine + H2O + UTP => ADP + CTP + L-Glutamate + 2 H+ + Phosphate  (cytosol)
   Genes: DNMBOK_02048

4. Dihydoorotic acid dehydrogenase (quinone8)
   (S)-Dihydroorotate + Ubiquinone-8 => Orotate + Ubiquinol-8  (cytosol)
   Genes: DNMBOK_01859

5. Orotate phosphoribosyltransferase, EC 2.4.2.10
   Orotate + 5-Phospho-alpha-D-ribose 1-diphosphate => Orotidine 5'-phosphate + Diphosphate  (cytosol)
   Genes: DNMBOK_02283

6. Orotidine-5'-phosphate decarboxylase, EC 4.1.1.23
   H+ + Orotidine 5'-phosphate => CO2 + UMP  (cytosol)
   Genes: DNMBOK_01992

7. Dihydroorotic acid (menaquinone-8)
   (S)-Dihydroorotate + Menaquinone 8 => Menaquinol 8 + Orotate  (cytosol)
   Genes: DNMBOK_01859

8. Glutamine phosphoribosyldiphosphate amidotransferase, EC 2.4.2.14
   L-Glutamine + H2O + 5-Phospho-alpha-D-ribose 1-diphosphate => L-Glutamate + Diphosphate + 5-Phospho-beta-D-ribosylamine  (cytosol)
   Genes: DNMBOK_00644

9. Phosphoribosylglycinamide synthase, EC 6.3.4.13
   ATP + Glycine + 5-Phospho-beta-D-ribosylamine <=> ADP + N1-(5-Phospho-D-ribosyl)glycinamide + H+ + Phosphate  (cytosol)
   Genes: DNMBOK_00547

10. Phosphoribosylglycinamide formyltransferase, EC 2.1.2.2
   10-Formyltetrahydrofolate + N1-(5-Phospho-D-ribosyl)glycinamide <=> N2-Formyl-N1-(5-phospho-D-ribosyl)glycinamide + H+ + 5,6,7,8-Tetrahydrofolate  (cytosol)
   Genes: DNMBOK_00652

11. Phosphoribosylformylglycinamidine synthase, EC 6.3.5.3
   ATP + N2-Formyl-N1-(5-phospho-D-ribosyl)glycinamide + L-Glutamine + H2O => ADP + 2-(Formamido)-N1-(5-phospho-D-ribosyl)acetamidine + L-Glutamate + 2 H+ + Phosphate  (cytosol)
   Genes: DNMBOK_04189

12. Phosphoribosylaminoimidazole synthase, EC 6.3.3.1
   ATP + 2-(Formamido)-N1-(5-phospho-D-ribosyl)acetamidine => ADP + 5-amino-1-(5-phospho-D-ribosyl)imidazole + H+ + Phosphate  (cytosol)
   Genes: DNMBOK_00547 or DNMBOK_02020

13. Phosphoribosylaminoimidazolecarboxamide formyltransferase, EC 2.1.2.3
   10-Formyltetrahydrofolate + 5-Amino-1-(5-Phospho-D-ribosyl)imidazole-4-carboxamide <=> 5-Formamido-1-(5-phospho-D-ribosyl)imidazole-4-carboxamide + 5,6,7,8-Tetrahydrofolate  (cytosol)
   Genes: DNMBOK_00978

14. IMP cyclohydrolase, EC 2.1.2.3, 3.5.4.10
   H2O + IMP <=> 5-Formamido-1-(5-phospho-D-ribosyl)imidazole-4-carboxamide  (cytosol)
   Genes: DNMBOK_00978

15. GAR transformylase-T, EC 2.1.2.-
   ATP + Formate + N1-(5-Phospho-D-ribosyl)glycinamide => ADP + N2-Formyl-N1-(5-phospho-D-ribosyl)glycinamide + H+ + Phosphate  (cytosol)
   Genes: DNMBOK_00652 or DNMBOK_01282

16. Phosphoribosylaminoimidazolesuccinocarboxamide synthase, EC 6.3.2.6
   5-amino-1-(5-phospho-D-ribosyl)imidazole-4-carboxylate + L-Aspartate + ATP => (S)-2-[5-Amino-1-(5-phospho-D-ribosyl)imidazole-4-carboxamido]succinate + ADP + H+ + Phosphate  (cytosol)
   Genes: DNMBOK_03247

17. Adenylosuccinate lyase, EC 4.3.2.2
   (S)-2-[5-Amino-1-(5-phospho-D-ribosyl)imidazole-4-carboxamido]succinate <=> 5-Amino-1-(5-Phospho-D-ribosyl)imidazole-4-carboxamide + Fumarate  (cytosol)
   Genes: DNMBOK_04515

18. Adenylsuccinate lyase, EC 4.3.2.2
   N6-(1,2-Dicarboxyethyl)-AMP <=> AMP + Fumarate  (cytosol)
   Genes: DNMBOK_04515

19. YUMP synthetase
   Alpha-D-Ribose 5-phosphate + Uracil <=> H2O + Pseudouridine 5 phosphate  (cytosol)
   Genes: DNMBOK_00107 or DNMBOK_04122 or (DNMBOK_02296 and DNMBOK_04882)

20. Adenylosuccinate synthase, EC 6.3.4.4
   L-Aspartate + GTP + IMP => N6-(1,2-Dicarboxyethyl)-AMP + GDP + 2 H+ + Phosphate  (cytosol)
   Genes: DNMBOK_01874

21. Guanylate kinase  GMPdATP, EC 2.7.4.8
   DATP + GMP <=> DADP + GDP  (cytosol)
   Genes: DNMBOK_00259

22. GMP reductase, EC 1.7.1.7
   GMP + 2 H+ + NADPH => IMP + NADP+ + Ammonium  (cytosol)
   Genes: DNMBOK_02442

23. IMP dehydrogenase, EC 1.1.1.205
   H2O + IMP + NAD+ => H+ + NADH + Xanthosine 5'-phosphate  (cytosol)
   Genes: DNMBOK_01183 or DNMBOK_01867

24. GMP synthase, EC 6.3.5.2
   ATP + Ammonium + Xanthosine 5'-phosphate => AMP + GMP + 2 H+ + Diphosphate  (cytosol)
   Genes: DNMBOK_02041

25. GMP synthase, EC 6.3.5.2
   ATP + L-Glutamine + H2O + Xanthosine 5'-phosphate => AMP + L-Glutamate + GMP + 2 H+ + Diphosphate  (cytosol)
   Genes: DNMBOK_02041